Pathway: Metabolic pathways - Paenibacillus polymyxa E681 (part 5 of 7)
KEGG pathway ppy01100
Organism: Paenibacillus polymyxa E681 (Prokaryotes > Bacteria > Bacilli > Paenibacillus)
Genes are placed on KEGG's reference pathway by orthology. The organism may not use every step.

Further reactions:
  O-Phospho-L-homoserine <=> L-Threonine. O-Phospho-L-homoserine + H2O <=> L-Threonine + Orthophosphate (R01466, EC 4.2.3.1). Catalysed by threonine synthase: PPE_03431.
  L-Xylulose 5-phosphate <=> L-Ribulose 5-phosphate. L-Ribulose 5-phosphate <=> L-Xylulose 5-phosphate (R03244, EC 5.1.3.22). Catalysed by L-ribulose-5-phosphate 3-epimerase: PPE_02300.
  L-Ribulose 5-phosphate <=> D-Xylulose 5-phosphate (R05850, EC 5.1.3.4). Catalysed by L-ribulose-5-phosphate 4-epimerase: araD (PPE_04845).
  (GalNAc)2 (GlcA)1 (S)1 <=> DWA-2. G13043 + H2O <=> DWA-2 + N-Acetylgalactosamine (R07824, EC 3.2.1.35). Catalysed by hyaluronoglucosaminidase: PPE_00341.
  Acetoacetate <=> Acetone. Acetoacetate <=> Acetone + CO2 (R01366, EC 4.1.1.4). Catalysed by acetoacetate decarboxylase: PPE_01174.
  dTDP-3,4-dioxo-2,6-dideoxy-D-glucose <=> dTDP-4-oxo-2,6-dideoxy-D-glucose. dTDP-3,4-dioxo-2,6-dideoxy-D-glucose + NADPH + H+ <=> dTDP-4-oxo-2,6-dideoxy-D-glucose + NADP+ (R05526, EC 1.1.1.384). Catalysed by dTDP-3,4-didehydro-2,6-dideoxy-alpha-D-glucose 3-reductase: PPE_03773.
  L-Serine <=> Pyruvate. L-Serine <=> Pyruvate + Ammonia (R00220, EC 4.3.1.17, 4.3.1.19). Catalysed by L-serine dehydratase: PPE_00389, PPE_00390; threonine dehydratase: PPE_00793.
  3-Aminopropanal <=> beta-Alanine. 3-Aminopropanal + NAD+ + H2O <=> beta-Alanine + NADH + H+ (R00904, EC 1.2.1.3). Catalysed by aldehyde dehydrogenase (NAD+): fusE.
  UDP-N-acetyl-alpha-D-glucosamine <=> UDP-N-acetyl-2-amino-2-deoxy-D-glucuronate. UDP-N-acetyl-alpha-D-glucosamine + 2 NAD+ + H2O <=> UDP-N-acetyl-2-amino-2-deoxy-D-glucuronate + 2 NADH + 2 H+ (R00421, EC 1.1.1.136). Catalysed by UDP-N-acetyl-D-glucosamine dehydrogenase: PPE_03756.
  Decaprenol phosphate + UDP-N-acetyl-D-glucosamine <=> GlcNAc-pyrophosphoryldecaprenol. UDP-N-acetyl-D-glucosamine + Decaprenol phosphate <=> UMP + GlcNAc-pyrophosphoryldecaprenol (R12075, EC 2.7.8.35). Catalysed by UDP-GlcNAc:undecaprenyl-phosphate/decaprenyl-phosphate GlcNAc-1-phosphate transferase: PPE_04437.
  1D-myo-Inositol 3-phosphate <=> myo-Inositol. 1D-myo-Inositol 3-phosphate + H2O <=> myo-Inositol + Orthophosphate (R01187, EC 3.1.3.25). Catalysed by myo-inositol-1(or 4)-monophosphatase: PPE_00719.
  L-Arginine <=> Agmatine. L-Arginine <=> Agmatine + CO2 (R00566, EC 4.1.1.19). Catalysed by arginine decarboxylase: PPE_02970.
  N4-Acetylaminobutanal <=> 4-Acetamidobutanoate. N4-Acetylaminobutanal + NAD+ + H2O <=> 4-Acetamidobutanoate + NADH + H+ (R05050, EC 1.2.1.3). Catalysed by aldehyde dehydrogenase (NAD+): fusE.
  1-Acyl-sn-glycerol 3-phosphate <=> Phosphatidate. Phosphatidate + CoA <=> 1-Acyl-sn-glycerol 3-phosphate + Acyl-CoA (R02241, EC 2.3.1.51). Catalysed by 1-acyl-sn-glycerol-3-phosphate acyltransferase: PPE_02771.
  2,5-Dioxopentanoate <=> 2-Oxoglutarate. 2,5-Dioxopentanoate + NADP+ + H2O <=> 2-Oxoglutarate + NADPH + H+ (R00264, EC 1.2.1.3). Catalysed by aldehyde dehydrogenase (NAD+): fusE.
  (S)-1-Pyrroline-5-carboxylate <=> L-Proline. L-Proline + NAD+ <=> (S)-1-Pyrroline-5-carboxylate + NADH + H+ (R01248, EC 1.5.1.2). Catalysed by pyrroline-5-carboxylate reductase: PPE_02688.
  alpha-D-Glucose 6-phosphate <=> D-Glucose 1-phosphate. D-Glucose 1-phosphate <=> alpha-D-Glucose 6-phosphate (R00959, EC 5.4.2.2). Catalysed by phosphoglucomutase: PPE_04441.
  Fe-coproporphyrin III <=> Heme. Fe-coproporphyrin III + 2 S-Adenosyl-L-methionine <=> Heme + 2 CO2 + 2 5'-Deoxyadenosine + 2 L-Methionine (R12002, EC 1.3.98.6). Catalysed by AdoMet-dependent heme synthase: PPE_03393.
  Dihydrolipoylprotein <=> Enzyme N6-(dihydrolipoyl)lysine. Dihydrolipoylprotein + Lipoyl-carrier protein E2 <=> Glycine cleavage system H + Enzyme N6-(dihydrolipoyl)lysine (R12432, EC 2.3.1.204). Catalysed by lipoyl-[GcvH]:protein N-lipoyltransferase: PPE_00707.
  L-Arogenate <=> L-Phenylalanine. L-Arogenate <=> L-Phenylalanine + H2O + CO2 (R00691, EC 4.2.1.51). Catalysed by prephenate dehydratase: PPE_03650.
  UDP-N,N'-diacetylbacillosamine <=> 2,4-Diacetamido-2,4,6-trideoxy-D-mannopyranose. UDP-N,N'-diacetylbacillosamine + H2O <=> UDP + 2,4-Diacetamido-2,4,6-trideoxy-D-mannopyranose (R10187, EC 3.2.1.184). Catalysed by GDP/UDP-N,N'-diacetylbacillosamine 2-epimerase (hydrolysing): PPE_04400.
  Nitrate <=> Nitrite. Nitrate + Hydroquinone <=> Nitrite + Quinone + H2O (R09497, EC 1.7.5.1). Catalysed by nitrate reductase / nitrite oxidoreductase, alpha subunit: PPE_03388; nitrate reductase / nitrite oxidoreductase, beta subunit: PPE_03387; nitrate reductase gamma subunit: PPE_03385.
  UDP-N-acetyl-alpha-D-glucosamine <=> UDP-N-acetyl-D-mannosamine (R00420, EC 5.1.3.14). Catalysed by UDP-N-acetylglucosamine 2-epimerase (non-hydrolysing): PPE_03829, PPE_04463.
  Hexadecanoic acid <=> Palmitoyl-CoA. ATP + Hexadecanoic acid + CoA <=> AMP + Palmitoyl-CoA + Diphosphate (R01280, EC 6.2.1.3). Catalysed by long-chain-fatty-acid---CoA ligase: fusF (PPE_00078).
  D-Ribose 5-phosphate <=> 5-Phospho-alpha-D-ribose 1-diphosphate. ATP + D-Ribose 5-phosphate <=> AMP + 5-Phospho-alpha-D-ribose 1-diphosphate (R01049, EC 2.7.6.1). Catalysed by ribose-phosphate pyrophosphokinase: PPE_00037.
  D-Ribose 5-phosphate + D-Glyceraldehyde 3-phosphate + L-Glutamine <=> Pyridoxal phosphate. D-Ribose 5-phosphate + D-Glyceraldehyde 3-phosphate + L-Glutamine <=> Pyridoxal phosphate + L-Glutamate + 3 H2O + Orthophosphate (R10089, EC 4.3.3.6). Catalysed by pyridoxal 5'-phosphate synthase pdxS subunit: PPE_00090; pyridoxal 5'-phosphate synthase pdxT subunit: PPE_00091.
  2-Oxoadipate <=> Glutaryl-CoA. 2-Oxoadipate + CoA + NAD+ <=> Glutaryl-CoA + CO2 + NADH + H+ (R01933, EC 1.2.1.-). Catalysed by dihydrolipoyl dehydrogenase: PPE_01610, PPE_02529, PPE_02823; 2-oxoglutarate dehydrogenase E2 component (dihydrolipoamide succinyltransferase): PPE_01350.
  Malonyl-[acyl-carrier protein] + Hexadecanoyl-[acp] <=> 3-Oxostearoyl-[acp]. Hexadecanoyl-[acp] + Malonyl-[acyl-carrier protein] <=> 3-Oxostearoyl-[acp] + Acyl-carrier protein + CO2 (R07762, EC 2.3.1.179). Catalysed by 3-oxoacyl-[acyl-carrier-protein] synthase II: fusC, PPE_01747, PPE_01851.
  3-Oxostearoyl-[acp] <=> (3R)-3-Hydroxyoctadecanoyl-[acyl-carrier protein]. 3-Oxostearoyl-[acp] + NADPH + H+ <=> (3R)-3-Hydroxyoctadecanoyl-[acyl-carrier protein] + NADP+ (R07763, EC 1.1.1.100). Catalysed by 3-oxoacyl-[acyl-carrier protein] reductase: PPE_01849, PPE_01953, PPE_02490, fabG, PPE_04777, PPE_04783, PPE_04871.
  (3R)-3-Hydroxyoctadecanoyl-[acyl-carrier protein] <=> (2E)-Octadecenoyl-[acp]. (3R)-3-Hydroxyoctadecanoyl-[acyl-carrier protein] <=> (2E)-Octadecenoyl-[acp] + H2O (R07764, EC 2.3.1.-, 4.2.1.-). Catalysed by 3-hydroxyacyl-[acyl-carrier-protein] dehydratase: fusB, PPE_04442.
  (2E)-Octadecenoyl-[acp] <=> Octadecanoyl-[acyl-carrier protein]. (2E)-Octadecenoyl-[acp] + NADH + H+ <=> Octadecanoyl-[acyl-carrier protein] + NAD+ (R07765, EC 1.3.1.9). Catalysed by enoyl-[acyl-carrier protein] reductase I: fusG.
  Octanoic acid <=> [Lipoyl-carrier protein E2]-N6-octanoyl-L-lysine. ATP + Octanoic acid + Lipoyl-carrier protein E2 <=> [Lipoyl-carrier protein E2]-N6-octanoyl-L-lysine + AMP + Diphosphate (R12429, EC 6.3.1.20). Catalysed by lipoate---protein ligase: PPE_01281.
  Retinol <=> Retinal. Retinol + NAD+ <=> Retinal + NADH + H+ (R02124, EC 1.1.1.1). Catalysed by S-(hydroxymethyl)glutathione dehydrogenase / alcohol dehydrogenase: PPE_02400; alcohol dehydrogenase, propanol-preferring: adhP (PPE_00278).
  CoA <=> Acyl-carrier protein. CoA + Apo-[acyl-carrier protein] <=> Adenosine 3',5'-bisphosphate + Acyl-carrier protein (R01625, EC 2.7.8.7, 2.7.8.-). Catalysed by holo-[acyl-carrier protein] synthase: PPE_00693; 4'-phosphopantetheinyl transferase: PPE_01477, PPE_03018.
  Butanoyl-CoA <=> Acetoacetyl-CoA. Butanoyl-CoA + Acetoacetate <=> Butanoic acid + Acetoacetyl-CoA (R01365, EC 2.8.3.9). Catalysed by acetate CoA/acetoacetate CoA-transferase alpha subunit: PPE_01173; acetate CoA/acetoacetate CoA-transferase beta subunit: PPE_01172.
  Acetoacetyl-CoA <=> Acetoacetate. Acetoacetyl-CoA + Acetate <=> Acetoacetate + Acetyl-CoA (R01359, EC 2.8.3.8). Catalysed by acetate CoA/acetoacetate CoA-transferase alpha subunit: PPE_01173; acetate CoA/acetoacetate CoA-transferase beta subunit: PPE_01172.
  Acetoacetyl-CoA <=> (S)-3-Hydroxybutanoyl-CoA. (S)-3-Hydroxybutanoyl-CoA + NADP+ <=> Acetoacetyl-CoA + NADPH + H+ (R01976, EC 1.1.1.157). Catalysed by 3-hydroxybutyryl-CoA dehydrogenase: PPE_02700.
  Crotonoyl-CoA <=> Butanoyl-CoA. Butanoyl-CoA + NAD+ <=> Crotonoyl-CoA + NADH + H+ (R01171, EC 1.3.1.44). Catalysed by enoyl-[acyl-carrier protein] reductase / trans-2-enoyl-CoA reductase (NAD+): PPE_01659, PPE_03475.
  Propanoyl-CoA <=> Propanoyl phosphate. Propanoyl-CoA + Orthophosphate <=> Propanoyl phosphate + CoA (R00921, EC 2.3.1.8). Catalysed by putative phosphotransacetylase: PPE_01967.
  Propanoyl-CoA <=> Enzyme N6-(S-propyldihydrolipoyl)lysine. Propanoyl-CoA + Enzyme N6-(dihydrolipoyl)lysine <=> CoA + Enzyme N6-(S-propyldihydrolipoyl)lysine (R10998, EC 2.3.1.168). Catalysed by 2-oxoisovalerate dehydrogenase E2 component (dihydrolipoyl transacylase): PPE_02820.
  Fumarate <=> L-Aspartate. L-Aspartate <=> Fumarate + Ammonia (R00490, EC 4.3.1.1). Catalysed by aspartate ammonia-lyase: PPE_02673, fumC (PPE_03295).
  L-Glutamate <=> L-Glutamine. L-Glutamine + H2O <=> L-Glutamate + Ammonia (R00256, EC 3.5.1.2, 6.3.5.5). Catalysed by glutaminase: PPE_02442; carbamoyl-phosphate synthase large subunit: PPE_03102; carbamoyl-phosphate synthase small subunit: PPE_03103; phosphoribosylformylglycinamidine synthase subunit PurQ / glutaminase: PPE_00765.
  2-Oxoglutaramate <=> 2-Oxoglutarate. 2-Oxoglutaramate + H2O <=> 2-Oxoglutarate + Ammonia (R00269, EC 3.5.1.3). Catalysed by omega-amidase: PPE_02684.
  L-Glutamate <=> D-Glutamate (R00260, EC 5.1.1.3). Catalysed by glutamate racemase: PPE_01673, PPE_02037.
  2-Oxoglutarate <=> L-Glutamate. 2 L-Glutamate + NADP+ <=> L-Glutamine + 2-Oxoglutarate + NADPH + H+ (R00114, EC 1.4.1.13). Catalysed by glutamate synthase (NADPH) large chain: PPE_01118; glutamate synthase (NADPH) small chain: PPE_02526.
  Pyridoxine <=> Pyridoxine phosphate. ATP + Pyridoxine <=> ADP + Pyridoxine phosphate (R01909, EC 2.7.1.35). Catalysed by pyridoxine kinase: PPE_04112.
  Glycine <=> L-Threonine. L-Threonine <=> Glycine + Acetaldehyde (R00751, EC 4.1.2.48). Catalysed by threonine aldolase: PPE_04154.
  Ammonia <=> Hydroxylamine. Ammonia + NAD+ + H2O <=> Hydroxylamine + NADH + H+ (R00143, EC 1.7.99.1). Catalysed by hydroxylamine reductase: PPE_01053.
  Acetate <=> Acetyl adenylate. ATP + Acetate <=> Diphosphate + Acetyl adenylate (R00316, EC 6.2.1.1). Catalysed by acetyl-CoA synthetase: PPE_02308, PPE_02952.
  Acetyl adenylate <=> Acetyl-CoA. Acetyl adenylate + CoA <=> AMP + Acetyl-CoA (R00236, EC 6.2.1.1). Catalysed by acetyl-CoA synthetase: PPE_02308, PPE_02952.
  Acetaldehyde <=> Acetate. Acetaldehyde + NAD+ + H2O <=> Acetate + NADH + H+ (R00710, EC 1.2.1.3). Catalysed by aldehyde dehydrogenase (NAD+): fusE.
  Acetaldehyde <=> Phosphonoacetaldehyde. Phosphonoacetaldehyde + H2O <=> Acetaldehyde + Orthophosphate (R00747, EC 3.11.1.1). Catalysed by phosphonoacetaldehyde hydrolase: PPE_00475.
  alpha-D-Ribose 1,2-cyclic phosphate 5-phosphate <=> D-Ribose 1,5-bisphosphate. alpha-D-Ribose 1,2-cyclic phosphate 5-phosphate + H2O <=> D-Ribose 1,5-bisphosphate (R10205, EC 3.1.4.55). Catalysed by phosphoribosyl 1,2-cyclic phosphate phosphodiesterase: PPE_01277.
  Pyruvate <=> Acetyl-CoA. Acetyl-CoA + Formate <=> CoA + Pyruvate (R00212, EC 2.3.1.54). Catalysed by formate C-acetyltransferase: PPE_02874.
  Pyruvate <=> (S)-Lactate. (S)-Lactate + NAD+ <=> Pyruvate + NADH + H+ (R00703, EC 1.1.1.27). Catalysed by L-lactate dehydrogenase: ldh (PPE_00452), PPE_02467.
  Pyruvate <=> L-Cysteine. L-Cysteine + H2O <=> Hydrogen sulfide + Pyruvate + Ammonia (R00782, EC 4.4.1.1, 4.4.1.13). Catalysed by cysteine-S-conjugate beta-lyase: PPE_01408; cystathionine gamma-lyase / homocysteine desulfhydrase: PPE_02107.
  L-Cystine <=> Thiocysteine. L-Cystine + H2O <=> Pyruvate + Ammonia + Thiocysteine (R02408, EC 4.4.1.1, 4.4.1.13). Catalysed by cysteine-S-conjugate beta-lyase: PPE_01408; cystathionine gamma-lyase / homocysteine desulfhydrase: PPE_02107.
  D-Alanine <=> D-Alanyl-D-alanine. ATP + 2 D-Alanine <=> ADP + Orthophosphate + D-Alanyl-D-alanine (R01150, EC 6.3.2.4). Catalysed by D-alanine-D-alanine ligase: PPE_00716, PPE_02001.
  Pyruvate <=> Mercaptopyruvate. Mercaptopyruvate + Thioredoxin <=> Hydrogen sulfide + Pyruvate + Thioredoxin disulfide (R03105, EC 2.8.1.2). Catalysed by thiosulfate/3-mercaptopyruvate sulfurtransferase: PPE_03306.
  Pyruvate <=> Acetate. Pyruvate + Ubiquinone + H2O <=> Acetate + Ubiquinol + CO2 (R03145, EC 1.2.5.1). Catalysed by pyruvate dehydrogenase (quinone): PPE_02050.
  L-Cysteine + [Enzyme]-cysteine <=> [Enzyme]-S-sulfanylcysteine. [Enzyme]-cysteine + L-Cysteine <=> [Enzyme]-S-sulfanylcysteine + L-Alanine (R07460, EC 2.8.1.7). Catalysed by cysteine desulfurase: PPE_02187, PPE_03156, PPE_03582.
  Phosphoenolpyruvate <=> Pyruvate. Nucleoside triphosphate + Pyruvate <=> NDP + Phosphoenolpyruvate (R02320, EC 2.7.1.40). Catalysed by pyruvate kinase: PPE_00286, PPE_01576.
  Oxaloacetate <=> L-Aspartate. L-Aspartate + H2O + Oxygen <=> Oxaloacetate + Ammonia + Hydrogen peroxide (R00357, EC 1.4.3.16). Catalysed by L-aspartate oxidase: PPE_00059, PPE_02659.
  L-Threonine O-3-phosphate <=> D-1-Aminopropan-2-ol O-phosphate. L-Threonine O-3-phosphate <=> D-1-Aminopropan-2-ol O-phosphate + CO2 (R06530, EC 4.1.1.81). Catalysed by threonine-phosphate decarboxylase: PPE_01282.
  2-Oxoglutarate <=> Succinyl-CoA. 2-Oxoglutarate + CoA + NAD+ <=> Succinyl-CoA + CO2 + NADH + H+ (R08549, EC 1.2.1.105). Catalysed by 2-oxoglutarate dehydrogenase E1 component: PPE_01349; dihydrolipoyl dehydrogenase: PPE_01610, PPE_02529, PPE_02823; 2-oxoglutarate dehydrogenase E2 component (dihydrolipoamide succinyltransferase): PPE_01350.
  D-Glutamate <=> D-Glutamine. D-Glutamine + H2O <=> D-Glutamate + Ammonia (R01579, EC 3.5.1.2). Catalysed by glutaminase: PPE_02442; phosphoribosylformylglycinamidine synthase subunit PurQ / glutaminase: PPE_00765.
  5'-Methylthioadenosine <=> 5'-S-Methyl-5'-thioinosine. 5'-Methylthioadenosine + H2O <=> 5'-S-Methyl-5'-thioinosine + Ammonia (R09660, EC 3.5.4.31). Catalysed by 5-methylthioadenosine/S-adenosylhomocysteine deaminase: PPE_02707.
  2-Hydroxy-6-oxoocta-2,4,7-trienoate <=> 3-Vinylcatechol. 3-Vinylcatechol + Oxygen <=> 2-Hydroxy-6-oxoocta-2,4,7-trienoate (R05404, EC 1.13.11.2). Catalysed by catechol 2,3-dioxygenase: PPE_02443.
  (S)-Methylmalonate semialdehyde <=> Methylmalonate. (S)-Methylmalonate semialdehyde + NAD+ + H2O <=> Methylmalonate + NADH + H+ (R03869, EC 1.2.1.3). Catalysed by aldehyde dehydrogenase (NAD+): fusE.
  2-Methylpropanoyl-CoA <=> [Dihydrolipoyllysine-residue (2-methylpropanoyl)transferase] S-(2-methylpropanoyl)dihydrolipoyllysine. 2-Methylpropanoyl-CoA + Enzyme N6-(dihydrolipoyl)lysine <=> CoA + [Dihydrolipoyllysine-residue (2-methylpropanoyl)transferase] S-(2-methylpropanoyl)dihydrolipoyllysine (R02662, EC 2.3.1.168). Catalysed by 2-oxoisovalerate dehydrogenase E2 component (dihydrolipoyl transacylase): PPE_02820.
  3-Fumarylpyruvate <=> Fumarate + Pyruvate. 3-Fumarylpyruvate + H2O <=> Fumarate + Pyruvate (R01085, EC 3.7.1.20). Catalysed by fumarylpyruvate hydrolase: PPE_01688.
  Mandelonitrile <=> Prunasin. Prunasin + H2O <=> Mandelonitrile + D-Glucose (R02558, EC 3.2.1.21). Catalysed by beta-glucosidase: PPE_04570; beta-glucosidase: PPE_03696, PPE_04075.
  Prunasin <=> Amygdalin. Prunasin + D-Glucose <=> Amygdalin + H2O (R02985, EC 3.2.1.21). Catalysed by beta-glucosidase: PPE_04570; beta-glucosidase: PPE_03696, PPE_04075.
  Quercetin <=> Isoquercitrin. Isoquercitrin + H2O <=> Quercetin + beta-D-Glucose (R13065, EC 3.2.1.21). Catalysed by beta-glucosidase: PPE_04570; beta-glucosidase: PPE_03696, PPE_04075.
  Itaconate <=> Itaconyl-CoA. ATP + Itaconate + CoA <=> ADP + Orthophosphate + Itaconyl-CoA (R02404, EC 6.2.1.5). Catalysed by succinyl-CoA synthetase alpha subunit: PPE_01874; succinyl-CoA synthetase beta subunit: sucC.
  Glycerone phosphate <=> Methylglyoxal. Glycerone phosphate <=> Methylglyoxal + Orthophosphate (R01016, EC 4.2.3.3). Catalysed by methylglyoxal synthase: PPE_02718.
  GTP <=> Guanosine 3'-diphosphate 5'-triphosphate. ATP + GTP <=> AMP + Guanosine 3'-diphosphate 5'-triphosphate (R00429, EC 2.7.6.5). Catalysed by GTP diphosphokinase / guanosine-3',5'-bis(diphosphate) 3'-diphosphatase: PPE_03614; GTP pyrophosphokinase: PPE_00546, PPE_01724, PPE_03859.
  Guanosine 3'-diphosphate 5'-triphosphate <=> Guanosine 3',5'-bis(diphosphate). Guanosine 3'-diphosphate 5'-triphosphate + H2O <=> Guanosine 3',5'-bis(diphosphate) + Orthophosphate (R03409, EC 3.6.1.11, 3.6.1.40). Catalysed by exopolyphosphatase / guanosine-5'-triphosphate,3'-diphosphate pyrophosphatase: PPE_03887.
  Guanosine 3',5'-bis(diphosphate) <=> GDP. Guanosine 3',5'-bis(diphosphate) + H2O <=> GDP + Diphosphate (R00336, EC 3.1.7.2). Catalysed by GTP diphosphokinase / guanosine-3',5'-bis(diphosphate) 3'-diphosphatase: PPE_03614.
  GDP <=> GTP. GTP + Pyruvate <=> GDP + Phosphoenolpyruvate (R00430, EC 2.7.1.40). Catalysed by pyruvate kinase: PPE_00286, PPE_01576.
  Guanine <=> GMP. GMP + Diphosphate <=> Guanine + 5-Phospho-alpha-D-ribose 1-diphosphate (R01229, EC 2.4.2.22, 2.4.2.8). Catalysed by hypoxanthine phosphoribosyltransferase: PPE_00057; xanthine phosphoribosyltransferase: PPE_01733, PPE_04761.
  Xanthine <=> Xanthosine 5'-phosphate. Xanthosine 5'-phosphate + Diphosphate <=> Xanthine + 5-Phospho-alpha-D-ribose 1-diphosphate (R02142, EC 2.4.2.22, 2.4.2.8). Catalysed by hypoxanthine phosphoribosyltransferase: PPE_00057; xanthine phosphoribosyltransferase: PPE_01733, PPE_04761.
  Xanthosine 5'-phosphate <=> Xanthosine. Xanthosine 5'-phosphate + H2O <=> Xanthosine + Orthophosphate (R02719, EC 3.1.3.5). Catalysed by 5'-nucleotidase: PPE_01549.
  Xanthosine <=> Xanthine. Xanthosine + Orthophosphate <=> Xanthine + alpha-D-Ribose 1-phosphate (R02297, EC 2.4.2.1). Catalysed by purine-nucleoside phosphorylase: PPE_02811; purine-nucleoside phosphorylase: deoD; purine/pyrimidine-nucleoside phosphorylase: PPE_01270.
  dGTP <=> dGMP. dGTP + H2O <=> dGMP + Diphosphate (R01855, EC 3.6.1.-). Catalysed by XTP/dITP diphosphohydrolase: PPE_03743.
  dGTP <=> Deoxyguanosine. dGTP + H2O <=> Deoxyguanosine + Triphosphate (R01856, EC 3.1.5.1). Catalysed by dGTPase: PPE_01111.
  Deoxyguanosine <=> dGMP. ATP + Deoxyguanosine <=> ADP + dGMP (R01967, EC 2.7.1.113). Catalysed by deoxyguanosine kinase: PPE_00888.
  Deoxyguanosine <=> dGMP. dGMP + H2O <=> Deoxyguanosine + Orthophosphate (R01968, EC 3.1.3.5). Catalysed by 5'-nucleotidase: PPE_01549.
  Deoxyguanosine <=> Guanine. Deoxyguanosine + Orthophosphate <=> Guanine + 2-Deoxy-D-ribose 1-phosphate (R01969, EC 2.4.2.1). Catalysed by purine-nucleoside phosphorylase: PPE_02811; purine-nucleoside phosphorylase: deoD.
  GTP <=> dGTP. GTP + Formate <=> dGTP + CO2 + H2O (R11633, EC 1.1.98.6). Catalysed by ribonucleoside-triphosphate reductase (formate): PPE_04572.
  Dihydrofolate <=> Folate. Dihydrofolate + NAD+ <=> Folate + NADH + H+ (R02235, EC 1.5.1.3). Catalysed by dihydrofolate reductase: PPE_02527.
  Folate <=> Tetrahydrofolate. Tetrahydrofolate + 2 NAD+ <=> Folate + 2 NADH + 2 H+ (R00937, EC 1.5.1.3). Catalysed by dihydrofolate reductase: PPE_02527.
  Tetrahydrofolate <=> 10-Formyltetrahydrofolate. 10-Formyltetrahydrofolate + H2O <=> Formate + Tetrahydrofolate (R00944, EC 3.5.1.10). Catalysed by formyltetrahydrofolate deformylase: PPE_01268.
  Folinic acid <=> 5,10-Methenyltetrahydrofolate. ATP + Folinic acid + H+ <=> ADP + Orthophosphate + 5,10-Methenyltetrahydrofolate (R02301, EC 6.3.3.2). Catalysed by 5-formyltetrahydrofolate cyclo-ligase: PPE_01182.
  Tetrahydrofolate <=> 10-Formyltetrahydrofolate. L-Methionyl-tRNA + 10-Formyltetrahydrofolate <=> Tetrahydrofolate + N-Formylmethionyl-tRNA (R03940, EC 2.1.2.9). Catalysed by methionyl-tRNA formyltransferase: PPE_02917.
  Tetrahydrofolate <=> 5,10-Methenyltetrahydrofolate. 5'-Phosphoribosylglycinamide + 5,10-Methenyltetrahydrofolate + H2O <=> 5'-Phosphoribosyl-N-formylglycinamide + Tetrahydrofolate (R04326, EC 2.1.2.2). Catalysed by phosphoribosylglycinamide formyltransferase 1: PPE_00770.
  Folate <=> Tetrahydrofolate. Tetrahydrofolate + 2 NADP+ <=> Folate + 2 NADPH + 2 H+ (R00940, EC 1.5.1.3). Catalysed by dihydrofolate reductase: PPE_02527.
  Dihydrofolate <=> Folate. Dihydrofolate + NADP+ <=> Folate + NADPH + H+ (R02236, EC 1.5.1.3). Catalysed by dihydrofolate reductase: PPE_02527.
  L-Methionine <=> Methanethiol. O-Acetyl-L-homoserine + Methanethiol <=> L-Methionine + Acetate (R00651, EC 2.5.1.49). Catalysed by O-acetylhomoserine (thiol)-lyase: PPE_00501.
  Thiosulfate <=> Sulfite. Thiosulfate + Cyanide ion <=> Sulfite + Thiocyanate (R01931, EC 2.8.1.1). Catalysed by thiosulfate/3-mercaptopyruvate sulfurtransferase: PPE_03306.
  Adenosine <=> Adenine. Adenosine + Orthophosphate <=> Adenine + alpha-D-Ribose 1-phosphate (R01561, EC 2.4.2.1). Catalysed by purine-nucleoside phosphorylase: PPE_02811; purine-nucleoside phosphorylase: deoD; purine-nucleoside/S-methyl-5'-thioadenosine phosphorylase / adenosine deaminase: PPE_03117; purine/pyrimidine-nucleoside phosphorylase: PPE_01270.
  AMP <=> Adenine. AMP + Diphosphate <=> Adenine + 5-Phospho-alpha-D-ribose 1-diphosphate (R00190, EC 2.4.2.7). Catalysed by adenine phosphoribosyltransferase: PPE_03617.
  dATP <=> dADP. dATP + Pyruvate <=> dADP + Phosphoenolpyruvate (R01138, EC 2.7.1.40). Catalysed by pyruvate kinase: PPE_00286, PPE_01576.
  dADP <=> dAMP. ATP + dAMP <=> ADP + dADP (R01547, EC 2.7.4.3). Catalysed by adenylate kinase: PPE_04257.
  dAMP <=> Deoxyadenosine. dAMP + H2O <=> Deoxyadenosine + Orthophosphate (R02088, EC 3.1.3.5). Catalysed by 5'-nucleotidase: PPE_01549.
  Deoxyadenosine <=> Adenine. Deoxyadenosine + Orthophosphate <=> Adenine + 2-Deoxy-D-ribose 1-phosphate (R02557, EC 2.4.2.1). Catalysed by purine-nucleoside phosphorylase: PPE_02811; purine-nucleoside phosphorylase: deoD.
  dAMP <=> Deoxyadenosine. ATP + Deoxyadenosine <=> ADP + dAMP (R02089, EC 2.7.1.76). Catalysed by deoxyadenosine/deoxycytidine kinase: PPE_00889.
  ATP <=> dATP. ATP + Formate <=> dATP + CO2 + H2O (R11634, EC 1.1.98.6). Catalysed by ribonucleoside-triphosphate reductase (formate): PPE_04572.
  Methanesulfonic acid <=> Sulfite. Methanesulfonic acid + Reduced FMN + Oxygen <=> FMN + Sulfite + H2O + Formaldehyde (R10206, EC 1.14.14.34, 1.14.14.5). Catalysed by FMN reductase: PPE_02074.
  L-Methionine <=> L-Methionine S-oxide. L-Methionine + Thioredoxin disulfide + H2O <=> L-Methionine S-oxide + Thioredoxin (R02025, EC 1.8.4.14). Catalysed by L-methionine (R)-S-oxide reductase: PPE_00674.
  Cob(I)yrinate a,c diamide <=> Adenosyl cobyrinate a,c diamide. Cob(I)yrinate a,c diamide + ATP <=> Adenosyl cobyrinate a,c diamide + Triphosphate (R05220, EC 2.5.1.17). Catalysed by cob(I)alamin adenosyltransferase: PPE_01398.
  1-(5'-Phosphoribosyl)-5-amino-4-imidazolecarboxamide <=> 5-Amino-4-imidazolecarboxyamide. 1-(5'-Phosphoribosyl)-5-amino-4-imidazolecarboxamide + Diphosphate <=> 5-Amino-4-imidazolecarboxyamide + 5-Phospho-alpha-D-ribose 1-diphosphate (R04378, EC 2.4.2.7). Catalysed by adenine phosphoribosyltransferase: PPE_03617.
  Hypoxanthine <=> Adenine. Adenine + H2O <=> Hypoxanthine + Ammonia (R01244, EC 3.5.4.2). Catalysed by adenine deaminase: PPE_01791, PPE_04586.
  Hypoxanthine <=> Deoxyinosine. Deoxyinosine + Orthophosphate <=> Hypoxanthine + 2-Deoxy-D-ribose 1-phosphate (R02748, EC 2.4.2.1). Catalysed by purine-nucleoside phosphorylase: PPE_02811; purine-nucleoside phosphorylase: deoD.
  IMP <=> Hypoxanthine. IMP + Diphosphate <=> Hypoxanthine + 5-Phospho-alpha-D-ribose 1-diphosphate (R01132, EC 2.4.2.8). Catalysed by hypoxanthine phosphoribosyltransferase: PPE_00057.
  Dimethylallyl diphosphate <=> tRNA containing 6-isopentenyladenosine. Dimethylallyl diphosphate + tRNA adenine <=> Diphosphate + tRNA containing 6-isopentenyladenosine (R01122, EC 2.5.1.75). Catalysed by tRNA dimethylallyltransferase: PPE_02607.
  3-Methyl-2-oxobutanoic acid <=> [Dihydrolipoyllysine-residue (2-methylpropanoyl)transferase] S-(2-methylpropanoyl)dihydrolipoyllysine. 3-Methyl-2-oxobutanoic acid + Enzyme N6-(lipoyl)lysine <=> [Dihydrolipoyllysine-residue (2-methylpropanoyl)transferase] S-(2-methylpropanoyl)dihydrolipoyllysine + CO2 (R01701, EC 1.2.4.4). Catalysed by 2-oxoisovalerate dehydrogenase E1 component subunit alpha: PPE_02822; 2-oxoisovalerate dehydrogenase E1 component subunit beta: PPE_02821.
  2-Oxobutanoate <=> Propanoyl-CoA. 2 Oxidized ferredoxin + 2-Oxobutanoate + CoA <=> 2 Reduced ferredoxin + Propanoyl-CoA + CO2 + 2 H+ (R01199, EC 1.2.7.1). Catalysed by pyruvate ferredoxin oxidoreductase alpha subunit: PPE_02798; pyruvate ferredoxin oxidoreductase gamma subunit: PPE_02799.
  2-Oxobutanoate <=> Propanoyl-CoA. 2-Oxobutanoate + CoA <=> Propanoyl-CoA + Formate (R06987, EC 2.3.1.54). Catalysed by formate C-acetyltransferase: PPE_02874.
  2-Oxobutanoate <=> 2-(alpha-Hydroxypropyl)thiamine diphosphate. 2-Oxobutanoate + Thiamin diphosphate <=> 2-(alpha-Hydroxypropyl)thiamine diphosphate + CO2 (R10996, EC 1.2.4.4). Catalysed by 2-oxoisovalerate dehydrogenase E1 component subunit alpha: PPE_02822; 2-oxoisovalerate dehydrogenase E1 component subunit beta: PPE_02821.
  2-(alpha-Hydroxypropyl)thiamine diphosphate <=> Enzyme N6-(S-propyldihydrolipoyl)lysine. 2-(alpha-Hydroxypropyl)thiamine diphosphate + Enzyme N6-(lipoyl)lysine <=> Enzyme N6-(S-propyldihydrolipoyl)lysine + Thiamin diphosphate (R10997, EC 1.2.4.4). Catalysed by 2-oxoisovalerate dehydrogenase E1 component subunit alpha: PPE_02822; 2-oxoisovalerate dehydrogenase E1 component subunit beta: PPE_02821.
  (S)-3-Methyl-2-oxopentanoic acid <=> [Dihydrolipoyllysine-residue (2-methylpropanoyl)transferase] S-(2-methylbutanoyl)dihydrolipoyllysine. (S)-3-Methyl-2-oxopentanoic acid + Enzyme N6-(lipoyl)lysine <=> [Dihydrolipoyllysine-residue (2-methylpropanoyl)transferase] S-(2-methylbutanoyl)dihydrolipoyllysine + CO2 (R04225, EC 1.2.4.4). Catalysed by 2-oxoisovalerate dehydrogenase E1 component subunit alpha: PPE_02822; 2-oxoisovalerate dehydrogenase E1 component subunit beta: PPE_02821.
  (S)-2-Methylbutanoyl-CoA <=> [Dihydrolipoyllysine-residue (2-methylpropanoyl)transferase] S-(2-methylbutanoyl)dihydrolipoyllysine. (S)-2-Methylbutanoyl-CoA + Enzyme N6-(dihydrolipoyl)lysine <=> CoA + [Dihydrolipoyllysine-residue (2-methylpropanoyl)transferase] S-(2-methylbutanoyl)dihydrolipoyllysine (R03174, EC 2.3.1.168). Catalysed by 2-oxoisovalerate dehydrogenase E2 component (dihydrolipoyl transacylase): PPE_02820.
  alpha-D-Glucose <=> D-Fructose (R00878, EC 5.3.1.5). Catalysed by xylose isomerase: PPE_04055.
  D-Fructose <=> D-Fructose 6-phosphate. ATP + D-Fructose <=> ADP + D-Fructose 6-phosphate (R00760, EC 2.7.1.4). Catalysed by fructokinase: PPE_01402, PPE_01468.
  D-Fructose 1-phosphate <=> Glycerone phosphate. D-Fructose 1-phosphate <=> Glycerone phosphate + D-Glyceraldehyde (R02568, EC 4.1.2.13). Catalysed by fructose-bisphosphate aldolase, class II: PPE_00137.
  D-Fructose 1-phosphate <=> D-Fructose 1,6-bisphosphate. ATP + D-Fructose 1-phosphate <=> ADP + D-Fructose 1,6-bisphosphate (R13203, EC 2.7.1.56). Catalysed by 1-phosphofructokinase: PPE_01618.
  D-Mannose <=> D-Mannose 6-phosphate. Protein N(pi)-phospho-L-histidine + D-Mannose <=> Protein histidine + D-Mannose 6-phosphate (R02630, EC 2.7.1.191). Catalysed by mannose PTS system EIIA component: PPE_01463; mannose PTS system EIIAB component: PPE_01464; mannose PTS system EIIC component: PPE_01465; mannose PTS system EIID component: PPE_01466; mannose PTS system EIIBCA component: PPE_04817.
  D-Fructose <=> D-Fructose 1-phosphate. Protein N(pi)-phospho-L-histidine + D-Fructose <=> Protein histidine + D-Fructose 1-phosphate (R03232, EC 2.7.1.202). Catalysed by fructose PTS system EIIBC or EIIC component: PPE_01619.
  alpha-D-Glucose <=> beta-D-Glucose (R01602, EC 5.1.3.3). Catalysed by aldose 1-epimerase: PPE_02452, PPE_03932.
  beta-D-Glucose <=> beta-D-Glucose 6-phosphate. ATP + beta-D-Glucose <=> ADP + beta-D-Glucose 6-phosphate (R01600, EC 2.7.1.2). Catalysed by glucokinase: PPE_00185, PPE_00345.
  alpha-D-Glucose <=> Dextrin. Dextrin + H2O <=> D-Glucose + Dextrin (R01791, EC 3.2.1.10). Catalysed by oligo-1,6-glucosidase: PPE_00435.
  alpha-D-Glucose 6-phosphate <=> alpha-D-Glucose. Protein N(pi)-phospho-L-histidine + D-Glucose <=> Protein histidine + alpha-D-Glucose 6-phosphate (R02738, EC 2.7.1.199). Catalysed by sugar PTS system EIIA component: PPE_00110; glucose PTS system EIICBA or EIICB component: PPE_02962, PPE_03549.
  CTP <=> CMP. CTP + H2O <=> CMP + Diphosphate (R00515, EC 3.6.1.-). Catalysed by nucleoside triphosphate pyrophosphatase: PPE_03668.
  CMP <=> Cytidine. CMP + H2O <=> Cytidine + Orthophosphate (R00511, EC 3.1.3.5). Catalysed by 5'-nucleotidase: PPE_01549.
  Cytidine <=> Uridine. Cytidine + H2O <=> Uridine + Ammonia (R01878, EC 3.5.4.5). Catalysed by cytidine deaminase: PPE_04129.
  Cytidine <=> Cytosine. Cytidine + Orthophosphate <=> Cytosine + alpha-D-Ribose 1-phosphate (R02296, EC 2.4.2.2). Catalysed by pyrimidine-nucleoside phosphorylase: deoA; purine/pyrimidine-nucleoside phosphorylase: PPE_01270.
  CMP <=> Cytidine. ATP + Cytidine <=> ADP + CMP (R00513, EC 2.7.1.48). Catalysed by uridine kinase: PPE_00239.
  CMP <=> Cytidine. UTP + Cytidine <=> UDP + CMP (R00516). Catalysed by uridine kinase: PPE_00239.
  CMP <=> Cytidine. GTP + Cytidine <=> GDP + CMP (R00517, EC 2.7.1.48). Catalysed by uridine kinase: PPE_00239.
  CMP <=> Cytidine. dATP + Cytidine <=> dADP + CMP (R01548). Catalysed by uridine kinase: PPE_00239.
  CMP <=> Cytidine. dGTP + Cytidine <=> dGDP + CMP (R02091). Catalysed by uridine kinase: PPE_00239.
